Terpenoid backbone biosynthesis in an organism or community that the file does not name
Subsystem of bg11-EX_photon_e478.046-treatment_4h_36Context_Model (extrevaro/e-merlin), a genome-scale metabolic model of an organism or community that the file does not name. It holds 3 reactions and 2 genes.
The model file names no subsystems; reactions are grouped by the subsystem or pathway that their identifiers have in BiGG, VMH, KEGG or MetaCyc, so a group may be only a fragment of its pathway.

- NADPH + 2-C-methyl-D-erythritol 2,4-cyclodiphosphate => H2O + NADP+ + 1-hydroxy-2-methyl-2-(E)-butenyl 4-diphosphate in the cytosol. 2C-methyl-D-erythritol 2,4 cyclodiphosphate dehydratase, encoded by SGL_RS07775.
- H+ + NADPH + 1-hydroxy-2-methyl-2-(E)-butenyl 4-diphosphate => H2O + NADP+ + Dimethylallyl diphosphate in the cytosol. 1-hydroxy-2-methyl-2-(E)-butenyl 4-diphosphate reductase (dmpp) (EC 1.17.1.2), encoded by SGL_RS13250.
- H+ + NADPH + 1-hydroxy-2-methyl-2-(E)-butenyl 4-diphosphate => H2O + NADP+ + Isopentenyl diphosphate in the cytosol. 1-hydroxy-2-methyl-2-(E)-butenyl 4-diphosphate reductase (ipdp) (EC 1.17.1.2), encoded by SGL_RS13250.